One subsystem of KG1 (YunliEricHsieh/IMIC), a genome-scale metabolic model of an organism or community that the file does not name: 16 reactions and 22 genes.
The model file names no subsystems; reactions are grouped by the subsystem or pathway that their identifiers have in BiGG, VMH, KEGG or MetaCyc, so a group may be only a fragment of its pathway.

- ATP + 2-keto-3-deoxygluconate → ADP + H+ + 2-Keto-3-deoxy-6-phosphogluconate in the cytosol. ATP:2-dehydro-3-deoxy-D-gluconate 6-phosphotransferase (EC 2.7.1.178, 2.7.1.45), encoded by gene-HLX43_01035 or gene-HLX43_13265.
- 2-Keto-3-deoxy-6-phosphogluconate → Pyruvate + Glyceraldehyde3-phosphate in the cytosol. 2-dehydro-3-deoxy-D-gluconate-6-phosphate D-glyceraldehyde-3-phosphate-lyase (EC 4.1.2.14, 4.1.2.-), encoded by gene-HLX43_13260.
- Glyceraldehyde3-phosphate + Sedoheptulose7-phosphate ⇌ D-fructose-6-phosphate + D-Erythrose4-phosphate in the cytosol. sedoheptulose-7-phosphate:D-glyceraldehyde-3-phosphate glyceronetransferase (EC 2.2.1.2), encoded by gene-HLX43_05950 and gene-HLX43_07910.
- Glyceraldehyde3-phosphate + Sedoheptulose7-phosphate ⇌ ribose-5-phosphate + D-Xylulose5-phosphate in the cytosol. Sedoheptulose-7-phosphate:D-glyceraldehyde-3-phosphate glycolaldehyde transferase (EC 2.2.1.1), encoded by gene-HLX43_09350.
- ribose-5-phosphate ⇌ D-Ribulose5-phosphate in the cytosol. D-ribose-5-phosphate aldose-ketose-isomerase (EC 5.3.1.6), encoded by (gene-HLX43_02845 and gene-HLX43_05955) or gene-HLX43_01920.
- D-Ribulose5-phosphate ⇌ D-Xylulose5-phosphate in the cytosol. D-Ribulose-5-phosphate 3-epimerase (EC 5.1.3.1), encoded by gene-HLX43_00335 and gene-HLX43_11985.
- Formaldehyde + D-Ribulose5-phosphate ⇌ D-arabino-6-Phospho-hex-3-ulose in the cytosol. D-arabino-hex-3-ulose-6-phosphate formaldehyde-lyase (D-ribulose-5-phosphate-forming) (EC 4.1.2.43), encoded by gene-HLX43_01045.
- ATP + ribose-5-phosphate ⇌ AMP + H+ + PRPP in the cytosol. ATP:D-ribose-5-phosphate diphosphotransferase (EC 2.7.6.1), encoded by gene-HLX43_00250.
- Ribose 1-phosphate ⇌ ribose-5-phosphate in the cytosol. D-Ribose 1,5-phosphomutase (EC 5.4.2.7, 5.4.2.2), encoded by gene-HLX43_11845.
- deoxyribose-5-phosphate ⇌ Acetaldehyde + Glyceraldehyde3-phosphate in the cytosol. 2-deoxy-D-ribose-5-phosphate acetaldehyde-lyase (D-glyceraldehyde-3-phosphate-forming) (EC 4.1.2.4), encoded by gene-HLX43_03420 and gene-HLX43_10380.
- H2O + 6-phospho-D-glucono-1-5-lactone → H+ + 6-Phospho-D-gluconate in the cytosol. 6-Phospho-D-glucono-1,5-lactone lactonohydrolase (EC 3.1.1.31), encoded by gene-HLX43_12750.
- NADP + 6-Phospho-D-gluconate → NADPH + CO2 + D-Ribulose5-phosphate in the cytosol. 6-Phospho-D-gluconate:NADP+ 2-oxidoreductase (decarboxylating) (EC 1.1.1.44, 1.1.1.351), encoded by (gene-HLX43_01840 and gene-HLX43_11765) or (gene-HLX43_01840 and gene-HLX43_11765).
- ATP + GLCN → ADP + H+ + 6-Phospho-D-gluconate in the cytosol. ATP:D-Gluconate 6-phosphotransferase (EC 2.7.1.12), encoded by gene-HLX43_11755.
- ATP + D-Ribose → ADP + H+ + ribose-5-phosphate in the cytosol. ATP:D-ribose 5-phosphotransferase (EC 2.7.1.15), encoded by gene-HLX43_12960 and gene-HLX43_00330.
- deoxyribose-1-phosphate ⇌ deoxyribose-5-phosphate in the cytosol. 2-Deoxy-D-ribose 1-phosphate 1,5-phosphomutase (EC 5.4.2.7), encoded by gene-HLX43_11845.
- ADP + H+ + deoxyribose-5-phosphate ⇌ ATP + Thyminose in the cytosol. Deoxyribokinase (EC 2.7.1.15), encoded by gene-HLX43_12960 and gene-HLX43_00330.

Genes: gene-HLX43_13260, gene-HLX43_02845, gene-HLX43_05955, gene-HLX43_01920, gene-HLX43_01035, gene-HLX43_13265, gene-HLX43_00335, gene-HLX43_11985, gene-HLX43_01045, gene-HLX43_12750, gene-HLX43_05950, gene-HLX43_07910, gene-HLX43_00250, gene-HLX43_01840, gene-HLX43_11765, gene-HLX43_09350, gene-HLX43_11755, gene-HLX43_12960, gene-HLX43_00330, gene-HLX43_11845, gene-HLX43_03420, gene-HLX43_10380

Subsystem: Pentose phosphate pathway